One subsystem of Path2Models BMID000000142037, a genome-scale metabolic model of Clostridium botulinum (strain ATCC 19397 / Type A): 1 reaction and 3 genes.
The model assigns no subsystems; reactions are grouped by the KEGG pathway of their KEGG reaction, so a group may be only a fragment of its pathway. Arrows are two-way because the pipeline did not curate directions.

- H(+) + glycolate + Cl(-) <=> chloroacetate + H2O in the intracellular. Chloroacetic acid halidohydrolase (EC 3.8.1.10, 3.8.1.2, 3.8.1.3, 3.8.1.9), encoded by MetaCyc_GH1E_1102_MONOMER or MetaCyc_GH1E_3434_MONOMER or MetaCyc_GH1E_3594_MONOMER. KEGG R05287.

Subsystem: Chlorocyclohexane and chlorobenzene degradation